# Cardiolipin Biosynthesis CL(a-13:0/i-14:0/i-15:0/20:0) (SMP0499101)

Organism: Mus musculus
Category: Metabolite Pathway / Metabolic

## Reactions among these elements
1. Dihydroxyacetone phosphate + NADH => Glycerol 3-phosphate + NAD; catalysed by Glycerol-3-phosphate dehydrogenase [NAD(+)], cytoplasmic (Gpd1)
2. Anteisotridecanoyl-CoA + Glycerol 3-phosphate => Coenzyme A + LysoPA(a-13:0/0:0); catalysed by Glycerol-3-phosphate acyltransferase
3. LysoPA(a-13:0/0:0) + Isotetradecanoyl-CoA => PA(a-13:0/i-14:0) + Coenzyme A; catalysed by 1-Acyl-sn-glycerol-3-phosphate acyltransferase epsilon
4. Cytidine triphosphate + PA(a-13:0/i-14:0) => Pyrophosphate + CDP-DG(a-13:0/i-14:0); catalysed by Phosphatidate cytidylyltransferase 2
5. CDP-DG(a-13:0/i-14:0) + Glycerol 3-phosphate => PGP(a-13:0/i-14:0) + Cytidine monophosphate; catalysed by CDP-diacylglycerol--glycerol-3-phosphate 3-phosphatidyltransferase, mitochondrial

## Proteins
Glycerol-3-phosphate dehydrogenase [NAD(+)], cytoplasmic (Gpd1, P13707); Glycerol-3-phosphate dehydrogenase [NAD(+)], cytoplasmic (Gpd1, Q5DTS5); 1-Acyl-sn-glycerol-3-phosphate acyltransferase epsilon (Agpat5, Q9D1E8); 1-acyl-sn-glycerol-3-phosphate acyltransferase epsilon (Agpat5, Q8CGN6); Phosphatidate cytidylyltransferase 2 (Cds2, Q99L43); Phosphatidate cytidylyltransferase 2 (Cds2, Q6NSU1); CDP-diacylglycerol--glycerol-3-phosphate 3-phosphatidyltransferase, mitochondrial (Pgs1, Q8BHF7); CDP-diacylglycerol--glycerol-3-phosphate 3-phosphatidyltransferase, mitochondrial (Pgs1, Q8R4R7); Phosphatidylglycerophosphatase and protein-tyrosine phosphatase 1 (Ptpmt1, Q66GT5); Phosphatidylglycerophosphatase and protein-tyrosine phosphatase 1 (Ptpmt1, Q9D622); Glycerol-3-phosphate acyltransferase; Cardiolipin synthase

## Genes in the diagram
Gpam, Crls1

## Metabolites
Anteisotridecanoyl-CoA; CDP-DG(a-13:0/i-14:0); Coenzyme A; Cytidine monophosphate; Cytidine triphosphate; Dihydroxyacetone phosphate; Glycerol 3-phosphate; Hydrogen Ion; Isotetradecanoyl-CoA; LysoPA(a-13:0/0:0); NAD; NADH; PA(a-13:0/i-14:0); PG(16:0/16:0); PGP(a-13:0/i-14:0); Phosphate; Pyrophosphate; Water

## Summary
Cardiolipin (CL) is an important component of the inner mitochondrial membrane where it constitutes about 20% of the total lipid composition. It is essential for the optimal function of numerous enzymes that are involved in mitochondrial energy metabolism (Wikipedia). Cardiolipin biosynthesis occurs mainly in the mitochondria, but there also exists an alternative synthesis route for CDP-diacylglycerol that takes place in the endoplasmic reticulum. This second route may supplement this pathway. All membrane-localized enzymes are coloured dark green in the image. First, dihydroxyacetone phosphate (or glycerone phosphate) from glycolysis is used by the cytosolic enzyme glycerol-3-phosphate dehydrogenase [NAD(+)] to synthesize sn-glycerol 3-phosphate. Second, the mitochondrial outer membrane enzyme glycerol-3-phosphate acyltransferase esterifies an acyl-group to the sn-1 position of sn-glycerol 3-phosphate to form 1-acyl-sn-glycerol 3-phosphate (lysophosphatidic acid or LPA). Third, the enzyme 1-acyl-sn-glycerol-3-phosphate acyltransferase converts LPA into phosphatidic acid (PA or 1,2-diacyl-sn-glycerol 3-phosphate) by esterifying an acyl-group to the sn-2 position of the glycerol backbone. PA is then transferred to the inner mitochondrial membrane to continue cardiolipin synthesis. Fourth, magnesium-dependent phosphatidate cytidylyltransferase catalyzes the conversion of PA into CDP-diacylglycerol. Fifth, CDP-diacylglycerol--glycerol-3-phosphate 3-phosphatidyltransferase synthesizes phosphatidylglycerophosphate (PGP). Sixth, phosphatidylglycerophosphatase and protein-tyrosine phosphatase dephosphorylates PGP to form phosphatidylglycerol (PG). Last, cardiolipin synthase catalyzes the synthesis of cardiolipin by transferring a phosphatidyl group from a second CDP-diacylglycerol to PG. It requires a divalent metal cation cofactor.

## References
PMID 3027100, PMID 3755721, PMID 3015943, PMID 1721057, PMID 16682971, PMID 16141072